Published model iND750: Lysine metabolism
Organism: Saccharomyces cerevisiae S288C
1 reaction.
The model file names no subsystems; reactions are grouped by the subsystem or pathway that their identifiers have in BiGG, VMH, KEGG or MetaCyc, so a group may be only a fragment of its pathway.

1. 2-aminoadipate transaminase, EC 2.6.1.39
   2-Oxoadipate + L-Glutamate <=> L-2-Aminoadipate + 2-Oxoglutarate  (cytosol)